One subsystem of Phenylobacterium-zucineum (paromita98/RECONSTRUCTION-OF-GENOME-SCALE-METABOLIC-MODEL), a genome-scale metabolic model of Phenylobacterium zucineum: 4 reactions and 1 gene.

1. rxn04646, EC 1.14.12.26
   H+ + O2 + NADH + Trichlorobenzene A => NAD + 3,4,6-Trichloro-cis-1,2-dihydroxycyclohexa-3,5-diene  (cytosol)
   Genes: NC_011144_1_211762_212964

2. rxn04671, EC 1.14.12.26
   H+ + O2 + NADH + Chlorobenzene => NAD + 3-Chloro-cis-1,2-dihydroxycyclohexa-3,5-diene  (cytosol)
   Genes: NC_011144_1_211762_212964

3. RXN-9853, EC 1.14.12.26
   H+ + O2 + NADH + 1,3-Dichlorobenzene => NAD + (1R,2S)-3,5-dichlorocyclohexa-3,5-diene-1,2-diol  (cytosol)
   Genes: NC_011144_1_211762_212964

4. RXN-9878, EC 1.14.12.26
   H+ + O2 + NADH + o-Dichlorobenzene => NAD + (1R,2S)-3,4-dichlorocyclohexa-3,5-diene-1,2-diol  (cytosol)
   Genes: NC_011144_1_211762_212964

Subsystem: 3-chlorotoluene degradation I